SRR9205696.asm1 (Gibbons-Lab/2021_microbiome_course_data): ATP-driven transport
Organism: an organism or community that the file does not name
10 reactions and 4 genes.
The model file names no subsystems; reactions are grouped by the subsystem or pathway that their identifiers have in BiGG, VMH, KEGG or MetaCyc, so a group may be only a fragment of its pathway.

1. L-arginine transport via ABC system, EC 3.6.3.21
   L-Arginine [extracellular space] + ATP [cytosol] + H2O [cytosol] => ADP [cytosol] + L-Arginine [cytosol] + H+ [cytosol] + Phosphate [cytosol]
   Genes: k141_14_492 or k141_44_183
   Rhea 29879, 29880; MetaNetX MNXR95952

2. L-asparagine transport via ABC system
   L-Asparagine [extracellular space] + ATP [cytosol] + H2O [cytosol] => ADP [cytosol] + L-Asparagine [cytosol] + H+ [cytosol] + Phosphate [cytosol]
   Genes: k141_14_492 or k141_44_183
   MetaNetX MNXR96065

3. Glycine transport via ABC system
   ATP [cytosol] + Glycine [extracellular space] + H2O [cytosol] => ADP [cytosol] + Glycine [cytosol] + H+ [cytosol] + Phosphate [cytosol]
   Genes: k141_14_492 or k141_44_183
   MetaNetX MNXR100367

4. L-lysine transport via ABC system, EC 3.6.3.21
   ATP [cytosol] + H2O [cytosol] + L-Lysine [extracellular space] => ADP [cytosol] + H+ [cytosol] + L-Lysine [cytosol] + Phosphate [cytosol]
   Genes: k141_14_492 or k141_44_183
   Rhea 29887, 29888; MetaNetX MNXR101265

5. NAabc
   ATP [cytosol] + H2O [cytosol] + Sodium [extracellular space] => ADP [cytosol] + H+ [cytosol] + Sodium [cytosol] + Phosphate [cytosol]
   Genes: k141_44_114

6. PHEabc
   ATP [cytosol] + H2O [cytosol] + L-Phenylalanine [extracellular space] => ADP [cytosol] + H+ [cytosol] + L-Phenylalanine [cytosol] + Phosphate [cytosol]
   Genes: k141_14_492 or k141_44_183

7. L-serine transport via ABC system
   ATP [cytosol] + H2O [cytosol] + L-Serine [extracellular space] => ADP [cytosol] + H+ [cytosol] + Phosphate [cytosol] + L-Serine [cytosol]
   Genes: k141_14_492 or k141_44_183
   MetaNetX MNXR104351

8. L-threonine transport via ABC system
   ATP [cytosol] + H2O [cytosol] + L-Threonine [extracellular space] => ADP [cytosol] + H+ [cytosol] + Phosphate [cytosol] + L-Threonine [cytosol]
   Genes: k141_14_492 or k141_44_183 or k141_8_19
   MetaNetX MNXR104849

9. TRPabc
   ATP [cytosol] + H2O [cytosol] + L-Tryptophan [extracellular space] => ADP [cytosol] + H+ [cytosol] + Phosphate [cytosol] + L-Tryptophan [cytosol]
   Genes: k141_14_492 or k141_44_183

10. TYRabc
   ATP [cytosol] + H2O [cytosol] + L-Tyrosine [extracellular space] => ADP [cytosol] + H+ [cytosol] + Phosphate [cytosol] + L-Tyrosine [cytosol]
   Genes: k141_14_492 or k141_44_183